# beta-Alanine metabolism - Bacillus licheniformis DSM 13 = ATCC 14580
KEGG pathway bld00410
Organism: Bacillus licheniformis DSM 13 = ATCC 14580 (Prokaryotes > Bacteria > Bacilli > Bacillus)
Projected from a reference pathway through KEGG orthologs, so not all of it need apply to this organism.
Class: Metabolism > Metabolism of other amino acids

Reactions
- Propanoyl-CoA <=> Propenoyl-CoA. Electron-transferring flavoprotein + Propanoyl-CoA <=> Reduced electron-transferring flavoprotein + Propenoyl-CoA (R04432, EC 1.3.8.1). Catalysed by butyryl-CoA dehydrogenase: acdA (BLi03965).
- 3-Oxopropanoate => Acetyl-CoA. 3-Oxopropanoate + CoA + NAD+ <=> Acetyl-CoA + CO2 + NADH + H+ (R00705, EC 1.2.1.18, 1.2.1.27). Catalysed by malonate-semialdehyde dehydrogenase (acetylating) / methylmalonate-semialdehyde dehydrogenase: iolA1 (BLi02104), iolA2 (BLi04251).
- 3-Oxopropanoate => Acetyl-CoA. 3-Oxopropanoate + CoA + NADP+ <=> Acetyl-CoA + CO2 + NADPH + H+ (R00706, EC 1.2.1.18). Catalysed by malonate-semialdehyde dehydrogenase (acetylating) / methylmalonate-semialdehyde dehydrogenase: iolA1, iolA2.
- beta-Alanine <=> 3-Oxopropanoate. beta-Alanine + 2-Oxoglutarate <=> 3-Oxopropanoate + L-Glutamate (R00908, EC 2.6.1.19). Catalysed by 4-aminobutyrate aminotransferase / (S)-3-amino-2-methylpropionate transaminase / 5-aminovalerate transaminase: gabT (BLi00474).
- beta-Alanine => Pantothenate. ATP + (R)-Pantoate + beta-Alanine <=> AMP + Diphosphate + Pantothenate (R02473, EC 6.3.2.1). Catalysed by pantoate--beta-alanine ligase: panC (BLi02377).
- L-Aspartate => beta-Alanine. L-Aspartate <=> beta-Alanine + CO2 (R00489, EC 4.1.1.11). Catalysed by aspartate 1-decarboxylase: panD (BLi02376).
- 3-Aminopropanal => beta-Alanine. 3-Aminopropanal + NAD+ + H2O <=> beta-Alanine + NADH + H+ (R00904, EC 1.2.1.3). Catalysed by aldehyde dehydrogenase (NAD+): dhaS (BLi02249), ywdH (BLi04011).
- 4-Aminobutyraldehyde => 4-Aminobutanoate. 4-Aminobutyraldehyde + NAD+ + H2O <=> 4-Aminobutanoate + NADH + H+ (R02549, EC 1.2.1.3). Catalysed by aldehyde dehydrogenase (NAD+): dhaS, ywdH.
